Cell Envelope Biosynthesis in an organism or community that the file does not name
Subsystem of iEcSMS35_1347 (pascalaldo/bigg_models_data), a genome-scale metabolic model of an organism or community that the file does not name. It holds 133 reactions and 50 genes.

- Acetoacetyl-ACP + Nicotinamide adenine dinucleotide phosphate - reduced + H+ <=> (3R)-3-Hydroxyacyl-[acyl-carrier protein] + Nicotinamide adenine dinucleotide phosphate in the cytosol. 3-oxoacyl-[acyl-carrier-protein] reductase (n-C4:0) (EC 1.1.1.100), encoded by EcSMS35_2034.
- (3R)-3-Hydroxyacyl-[acyl-carrier protein] => H2O + But-2-enoyl-[acyl-carrier protein] in the cytosol. 3-hydroxyacyl-[acyl-carrier-protein] dehydratase (n-C4:0) (EC 4.2.1.58), encoded by EcSMS35_2166 or EcSMS35_0191.
- But-2-enoyl-[acyl-carrier protein] + Nicotinamide adenine dinucleotide - reduced + H+ => Nicotinamide adenine dinucleotide + Butyryl-ACP (n-C4:0ACP) in the cytosol. enoyl-[acyl-carrier-protein] reductase (NADH) (n-C4:0) (EC 2.3.1.-), encoded by EcSMS35_1839.
- Butyryl-ACP (n-C4:0ACP) + H+ + Malonyl-[acyl-carrier protein] => CO2 + 3-Oxohexanoyl-[acyl-carrier protein] + acyl carrier protein in the cytosol. 3-oxoacyl-[acyl-carrier-protein] synthase (n-C6:0) (EC 2.3.1.86), encoded by EcSMS35_2032 or EcSMS35_2480.
- 3-Oxohexanoyl-[acyl-carrier protein] + Nicotinamide adenine dinucleotide phosphate - reduced + H+ <=> (R)-3-Hydroxyhexanoyl-[acyl-carrier protein] + Nicotinamide adenine dinucleotide phosphate in the cytosol. 3-oxoacyl-[acyl-carrier-protein] reductase (n-C6:0) (EC 1.1.1.100, 2.3.1.-, 2.3.1.85), encoded by EcSMS35_2034.
- (R)-3-Hydroxyhexanoyl-[acyl-carrier protein] => trans-Hex-2-enoyl-[acyl-carrier protein] + H2O in the cytosol. 3-hydroxyacyl-[acyl-carrier-protein] dehydratase (n-C6:0) (EC 2.3.1.-, 2.3.1.85, 2.3.1.86), encoded by EcSMS35_2166 or EcSMS35_0191.
- trans-Hex-2-enoyl-[acyl-carrier protein] + Nicotinamide adenine dinucleotide - reduced + H+ => Hexanoyl-ACP (n-C6:0ACP) + Nicotinamide adenine dinucleotide in the cytosol. enoyl-[acyl-carrier-protein] reductase (NADH) (n-C6:0) (EC 2.3.1.-), encoded by EcSMS35_1839.
- Hexanoyl-ACP (n-C6:0ACP) + H+ + Malonyl-[acyl-carrier protein] => CO2 + 3-Oxooctanoyl-[acyl-carrier protein] + acyl carrier protein in the cytosol. 3-oxoacyl-[acyl-carrier-protein] synthase (n-C8:0) (EC 2.3.1.86), encoded by EcSMS35_2480 or EcSMS35_2032.
- Nicotinamide adenine dinucleotide phosphate - reduced + 3-Oxooctanoyl-[acyl-carrier protein] + H+ <=> Nicotinamide adenine dinucleotide phosphate + (R)-3-Hydroxyoctanoyl-[acyl-carrier protein] in the cytosol. 3-oxoacyl-[acyl-carrier-protein] reductase (n-C8:0) (EC 1.1.1.100, 2.3.1.-, 2.3.1.85), encoded by EcSMS35_2034.
- (R)-3-Hydroxyoctanoyl-[acyl-carrier protein] => trans-Oct-2-enoyl-[acyl-carrier protein] + H2O in the cytosol. 3-hydroxyacyl-[acyl-carrier-protein] dehydratase (n-C8:0) (EC 2.3.1.-, 2.3.1.85, 2.3.1.86), encoded by EcSMS35_2166 or EcSMS35_0191.
- trans-Oct-2-enoyl-[acyl-carrier protein] + Nicotinamide adenine dinucleotide - reduced + H+ => Nicotinamide adenine dinucleotide + Octanoyl-ACP (n-C8:0ACP) in the cytosol. enoyl-[acyl-carrier-protein] reductase (NADH) (n-C8:0) (EC 2.3.1.-), encoded by EcSMS35_1839.
- Octanoyl-ACP (n-C8:0ACP) + H+ + Malonyl-[acyl-carrier protein] => 3-Oxodecanoyl-[acyl-carrier protein] + CO2 + acyl carrier protein in the cytosol. 3-oxoacyl-[acyl-carrier-protein] synthase (n-C10:0) (EC 2.3.1.86), encoded by EcSMS35_2480 or EcSMS35_2032.
- 3-Oxodecanoyl-[acyl-carrier protein] + Nicotinamide adenine dinucleotide phosphate - reduced + H+ <=> (R)-3-Hydroxydecanoyl-[acyl-carrier protein] + Nicotinamide adenine dinucleotide phosphate in the cytosol. 3-oxoacyl-[acyl-carrier-protein] reductase (n-C10:0) (EC 1.1.1.100, 2.3.1.-, 2.3.1.85), encoded by EcSMS35_2034.
- (R)-3-Hydroxydecanoyl-[acyl-carrier protein] => trans-Dec-2-enoyl-[acyl-carrier protein] + H2O in the cytosol. 3-hydroxyacyl-[acyl-carrier-protein] dehydratase (n-C10:0) (EC 2.3.1.-, 2.3.1.85, 2.3.1.86), encoded by EcSMS35_2166 or EcSMS35_0191.
- Nicotinamide adenine dinucleotide - reduced + trans-Dec-2-enoyl-[acyl-carrier protein] + H+ => Nicotinamide adenine dinucleotide + Decanoyl-ACP (n-C10:0ACP) in the cytosol. enoyl-[acyl-carrier-protein] reductase (NADH) (n-C10:0) (EC 2.3.1.-), encoded by EcSMS35_1839.
- Decanoyl-ACP (n-C10:0ACP) + H+ + Malonyl-[acyl-carrier protein] => 3-Oxododecanoyl-[acyl-carrier protein] + CO2 + acyl carrier protein in the cytosol. 3-oxoacyl-[acyl-carrier-protein] synthase (n-C12:0) (EC 2.3.1.86), encoded by EcSMS35_2032 or EcSMS35_2480.
- 3-Oxododecanoyl-[acyl-carrier protein] + Nicotinamide adenine dinucleotide phosphate - reduced + H+ <=> Nicotinamide adenine dinucleotide phosphate + (R)-3-Hydroxydodecanoyl-[acyl-carrier protein] in the cytosol. 3-oxoacyl-[acyl-carrier-protein] reductase (n-C12:0) (EC 1.1.1.100, 2.3.1.-, 2.3.1.85), encoded by EcSMS35_2034.
- (R)-3-Hydroxydodecanoyl-[acyl-carrier protein] => H2O + trans-Dodec-2-enoyl-[acyl-carrier protein] in the cytosol. 3-hydroxyacyl-[acyl-carrier-protein] dehydratase (n-C12:0) (EC 2.3.1.-, 2.3.1.85, 2.3.1.86), encoded by EcSMS35_0191 or EcSMS35_2166.
- trans-Dodec-2-enoyl-[acyl-carrier protein] + Nicotinamide adenine dinucleotide - reduced + H+ => Dodecanoyl-ACP (n-C12:0ACP) + Nicotinamide adenine dinucleotide in the cytosol. enoyl-[acyl-carrier-protein] reductase (NADH) (n-C12:0) (EC 2.3.1.-), encoded by EcSMS35_1839.
- Dodecanoyl-ACP (n-C12:0ACP) + H+ + Malonyl-[acyl-carrier protein] => 3-Oxotetradecanoyl-[acyl-carrier protein] + CO2 + acyl carrier protein in the cytosol. 3-oxoacyl-[acyl-carrier-protein] synthase (n-C14:0) (EC 2.3.1.86), encoded by EcSMS35_2480 or EcSMS35_2032.
- 3-Oxotetradecanoyl-[acyl-carrier protein] + Nicotinamide adenine dinucleotide phosphate - reduced + H+ <=> (R)-3-Hydroxytetradecanoyl-[acyl-carrier protein] + Nicotinamide adenine dinucleotide phosphate in the cytosol. 3-oxoacyl-[acyl-carrier-protein] reductase (n-C14:0) (EC 1.1.1.100, 2.3.1.-, 2.3.1.85), encoded by EcSMS35_2034.
- (R)-3-Hydroxytetradecanoyl-[acyl-carrier protein] => trans-Tetradec-2-enoyl-[acyl-carrier protein] + H2O in the cytosol. 3-hydroxyacyl-[acyl-carrier-protein] dehydratase (n-C14:0) (EC 2.3.1.-, 2.3.1.85, 2.3.1.86), encoded by EcSMS35_2166 or EcSMS35_0191.
- trans-Tetradec-2-enoyl-[acyl-carrier protein] + Nicotinamide adenine dinucleotide - reduced + H+ => Nicotinamide adenine dinucleotide + Myristoyl-ACP (n-C14:0ACP) in the cytosol. enoyl-[acyl-carrier-protein] reductase (NADH) (n-C14:0) (EC 2.3.1.-), encoded by EcSMS35_1839.
- Myristoyl-ACP (n-C14:0ACP) + Malonyl-[acyl-carrier protein] + H+ => CO2 + 3-Oxohexadecanoyl-[acyl-carrier protein] + acyl carrier protein in the cytosol. 3-oxoacyl-[acyl-carrier-protein] synthase (n-C16:0) (EC 2.3.1.86), encoded by EcSMS35_2480 or EcSMS35_2032.
- 3-Oxohexadecanoyl-[acyl-carrier protein] + Nicotinamide adenine dinucleotide phosphate - reduced + H+ <=> R-3-hydroxypalmitoyl-[acyl-carrier protein] + Nicotinamide adenine dinucleotide phosphate in the cytosol. 3-oxoacyl-[acyl-carrier-protein] reductase (n-C16:0) (EC 1.1.1.100, 2.3.1.-, 2.3.1.85), encoded by EcSMS35_2034.
- R-3-hydroxypalmitoyl-[acyl-carrier protein] => H2O + trans-Hexadec-2-enoyl-[acyl-carrier protein] in the cytosol. 3-hydroxyacyl-[acyl-carrier-protein] dehydratase (n-C16:0) (EC 2.3.1.-, 2.3.1.85, 2.3.1.86), encoded by EcSMS35_2166 or EcSMS35_0191.
- Nicotinamide adenine dinucleotide - reduced + H+ + trans-Hexadec-2-enoyl-[acyl-carrier protein] => Palmitoyl-ACP (n-C16:0ACP) + Nicotinamide adenine dinucleotide in the cytosol. enoyl-[acyl-carrier-protein] reductase (NADH) (n-C16:0) (EC 1.3.1.9), encoded by EcSMS35_1839.
- Palmitoyl-ACP (n-C16:0ACP) + H+ + Malonyl-[acyl-carrier protein] => 3-Oxooctadecanoyl-[acyl-carrier protein] + acyl carrier protein + CO2 in the cytosol. 3-oxoacyl-[acyl-carrier-protein] synthase (n-C18:0) (EC 2.3.1.41), encoded by EcSMS35_2032 or EcSMS35_2480.
- 3-Oxooctadecanoyl-[acyl-carrier protein] + Nicotinamide adenine dinucleotide phosphate - reduced + H+ <=> (R)-3-Hydroxyoctadecanoyl-[acyl-carrier protein] + Nicotinamide adenine dinucleotide phosphate in the cytosol. 3-oxoacyl-[acyl-carrier-protein] reductase (n-C18:0) (EC 1.1.1.100), encoded by EcSMS35_2034.
- (R)-3-Hydroxyoctadecanoyl-[acyl-carrier protein] => H2O + trans-octadec-2-enoyl-[acyl-carrier protein] in the cytosol. 3-hydroxyacyl-[acyl-carrier-protein] dehydratase (n-C18:0) (EC 2.3.1.-, 4.2.1.-, 4.2.1.61), encoded by EcSMS35_2166 or EcSMS35_0191.
- Nicotinamide adenine dinucleotide - reduced + trans-octadec-2-enoyl-[acyl-carrier protein] + H+ => Nicotinamide adenine dinucleotide + Octadecanoyl-ACP (n-C18:0ACP) in the cytosol. enoyl-[acyl-carrier-protein] reductase (NADH) (n-C18:0) (EC 1.3.1.9), encoded by EcSMS35_1839.
- trans-octadec-2-enoyl-[acyl-carrier protein] + Nicotinamide adenine dinucleotide phosphate - reduced + H+ => Octadecanoyl-ACP (n-C18:0ACP) + Nicotinamide adenine dinucleotide phosphate in the cytosol. enoyl-[acyl-carrier-protein] reductase (NADPH) (n-C18:0) (EC 1.3.1.10), encoded by EcSMS35_1839.
- ATP + tetradecanoate (n-C14:0) + acyl carrier protein => Diphosphate + AMP + Myristoyl-ACP (n-C14:0ACP) in the cytosol. acyl-[acyl-carrier-protein] synthetase (n-C14:0) (EC 6.2.1.20), encoded by EcSMS35_2984 and EcSMS35_2033.
- Myristoyl-ACP (n-C14:0ACP) + H2O => tetradecanoate (n-C14:0) + acyl carrier protein + H+ in the cytosol. fatty-acyl-ACP hydrolase (EC 3.1.2.14), encoded by EcSMS35_0436.
- ATP + tetradecenoate (n-C14:1) + acyl carrier protein => Diphosphate + AMP + cis-tetradec-7-enoyl-[acyl-carrier protein] (n-C14:1) in the cytosol. acyl-[acyl-carrier-protein] synthetase  (n-C14:1) (EC 6.2.1.20), encoded by EcSMS35_2984 and EcSMS35_2033.
- Malonyl-[acyl-carrier protein] + H+ + cis-tetradec-7-enoyl-[acyl-carrier protein] (n-C14:1) => CO2 + 3-oxo-cis-palm-9-eoyl-[acyl-carrier protein] + acyl carrier protein in the cytosol. 3-oxoacyl-[acyl-carrier-protein] synthase (n-C16:1) (EC 2.3.1.41), encoded by EcSMS35_2480.
- 3-oxo-cis-palm-9-eoyl-[acyl-carrier protein] + Nicotinamide adenine dinucleotide phosphate - reduced + H+ => (R)-3-hydroxy-cis-palm-9-eoyl-[acyl-carrier protein] + Nicotinamide adenine dinucleotide phosphate in the cytosol. 3-oxoacyl-[acyl-carrier-protein] reductase (n-C16:1) (EC 1.1.1.100), encoded by EcSMS35_2034.
- (R)-3-hydroxy-cis-palm-9-eoyl-[acyl-carrier protein] => trans-3-cis-9-palmitoleoyl-[acyl-carrier protein] + H2O in the cytosol. 3-hydroxyacyl-[acyl-carrier-protein] dehydratase (n-C16:1) (EC 4.2.1.61), encoded by EcSMS35_0191 or EcSMS35_2166.
- trans-3-cis-9-palmitoleoyl-[acyl-carrier protein] + Nicotinamide adenine dinucleotide - reduced + H+ => Nicotinamide adenine dinucleotide + cis-hexadec-9-enoyl-[acyl-carrier protein] (n-C16:1) in the cytosol. enoyl-[acyl-carrier-protein] reductase (NADH) (n-C16:1) (EC 1.3.1.9), encoded by EcSMS35_1839.
- cis-hexadec-9-enoyl-[acyl-carrier protein] (n-C16:1) + H+ + Malonyl-[acyl-carrier protein] => 3-oxo-cis-vacc-11-enoyl-[acyl-carrier protein] + CO2 + acyl carrier protein in the cytosol. 3-oxoacyl-[acyl-carrier-protein] synthase (n-C18:1) (EC 2.3.1.179), encoded by EcSMS35_2032.
- 3-oxo-cis-vacc-11-enoyl-[acyl-carrier protein] + Nicotinamide adenine dinucleotide phosphate - reduced + H+ => (R)-3-hydroxy-cis-vacc-11-enoyl-[acyl-carrier protein] + Nicotinamide adenine dinucleotide phosphate in the cytosol. 3-oxoacyl-[acyl-carrier-protein] reductase (n-C18:1) (EC 1.1.1.100), encoded by EcSMS35_2034.
- (R)-3-hydroxy-cis-vacc-11-enoyl-[acyl-carrier protein] => trans-3-cis-11-vacceoyl-[acyl-carrier protein] + H2O in the cytosol. 3-hydroxyacyl-[acyl-carrier-protein] dehydratase (n-C18:1) (EC 4.2.1.61), encoded by EcSMS35_2166 or EcSMS35_0191.
- trans-3-cis-11-vacceoyl-[acyl-carrier protein] + Nicotinamide adenine dinucleotide - reduced + H+ => Nicotinamide adenine dinucleotide + cis-octadec-11-enoyl-[acyl-carrier protein] (n-C18:1) in the cytosol. enoyl-[acyl-carrier-protein] reductase (NADH) (n-C18:1) (EC 1.3.1.9), encoded by EcSMS35_1839.
- trans-3-cis-11-vacceoyl-[acyl-carrier protein] + Nicotinamide adenine dinucleotide phosphate - reduced + H+ => cis-octadec-11-enoyl-[acyl-carrier protein] (n-C18:1) + Nicotinamide adenine dinucleotide phosphate in the cytosol. enoyl-[acyl-carrier-protein] reductase (NADPH) (n-C18:1) (EC 1.3.1.10), encoded by EcSMS35_1839.
- Hexadecanoate (n-C16:0) + ATP + acyl carrier protein => Diphosphate + Palmitoyl-ACP (n-C16:0ACP) + AMP in the cytosol. acyl-[acyl-carrier-protein] synthetase  (n-C16:0) (EC 6.2.1.20), encoded by EcSMS35_2984 and EcSMS35_2033.
- Palmitoyl-ACP (n-C16:0ACP) + H2O => Hexadecanoate (n-C16:0) + acyl carrier protein + H+ in the cytosol. fatty-acyl-ACP hydrolase (EC 3.1.2.14), encoded by EcSMS35_0436.
- ATP + acyl carrier protein + Hexadecenoate (n-C16:1) => Diphosphate + AMP + cis-hexadec-9-enoyl-[acyl-carrier protein] (n-C16:1) in the cytosol. acyl-[acyl-carrier-protein] synthetase  (n-C16:1), encoded by EcSMS35_2984 and EcSMS35_2033.
- cis-hexadec-9-enoyl-[acyl-carrier protein] (n-C16:1) + H2O => Hexadecenoate (n-C16:1) + acyl carrier protein + H+ in the cytosol. fatty-acyl-ACP hydrolase (EC 3.1.2.14), encoded by EcSMS35_0436.
- ATP + acyl carrier protein + octadecenoate (n-C18:1) => Diphosphate + AMP + cis-octadec-11-enoyl-[acyl-carrier protein] (n-C18:1) in the cytosol. acyl-[acyl-carrier-protein] synthetase  (n-C18:1), encoded by EcSMS35_2984 and EcSMS35_2033.
- octadecanoate (n-C18:0) + ATP + acyl carrier protein => Diphosphate + AMP + Octadecanoyl-ACP (n-C18:0ACP) in the cytosol. acyl-[acyl-carrier-protein] synthetase  (n-C18:0) (EC 6.2.1.20), encoded by EcSMS35_2984 and EcSMS35_2033.
- ATP + Dodecanoate (n-C12:0) + acyl carrier protein => Dodecanoyl-ACP (n-C12:0ACP) + Diphosphate + AMP in the cytosol. acyl-[acyl-carrier-protein] synthetase  (n-C12:0) (EC 6.2.1.), encoded by EcSMS35_2984 and EcSMS35_2033.
- Dodecanoyl-ACP (n-C12:0ACP) + H2O => acyl carrier protein + Dodecanoate (n-C12:0) + H+ in the cytosol. fatty-acyl-ACP hydrolase (EC 3.1.2.21), encoded by EcSMS35_0436.
- Decanoate (n-C10:0) + ATP + acyl carrier protein => Diphosphate + Decanoyl-ACP (n-C10:0ACP) + AMP in the cytosol. acyl-[acyl-carrier-protein] synthetase  (n-C10:0) (EC 6.2.1.20), encoded by EcSMS35_2984 and EcSMS35_2033.
- Decanoyl-ACP (n-C10:0ACP) + H2O => Decanoate (n-C10:0) + acyl carrier protein + H+ in the cytosol. fatty-acyl-ACP hydrolase (EC 3.1.2.21), encoded by EcSMS35_0436.
- octanoate (n-C8:0) + ATP + acyl carrier protein => Diphosphate + Octanoyl-ACP (n-C8:0ACP) + AMP in the cytosol. acyl-[acyl-carrier-protein] synthetase  (n-C8:0) (EC 6.2.1.), encoded by EcSMS35_2984 and EcSMS35_2033.
- Octanoyl-ACP (n-C8:0ACP) + H2O => octanoate (n-C8:0) + acyl carrier protein + H+ in the cytosol. fatty-acyl-ACP hydrolase (EC 3.1.2.21), encoded by EcSMS35_0436.
- trans-3-cis-9-palmitoleoyl-[acyl-carrier protein] + Nicotinamide adenine dinucleotide phosphate - reduced + H+ => cis-hexadec-9-enoyl-[acyl-carrier protein] (n-C16:1) + Nicotinamide adenine dinucleotide phosphate in the cytosol. enoyl-[acyl-carrier-protein] reductase (NADPH) (n-C16:1) (EC 1.3.1.10), encoded by EcSMS35_1839.
- H2O + cis-tetradec-7-enoyl-[acyl-carrier protein] (n-C14:1) => tetradecenoate (n-C14:1) + acyl carrier protein + H+ in the cytosol. fatty-acyl-ACP hydrolase (EC 3.1.2.14), encoded by EcSMS35_0436.
- trans-Hexadec-2-enoyl-[acyl-carrier protein] + Nicotinamide adenine dinucleotide phosphate - reduced + H+ => Palmitoyl-ACP (n-C16:0ACP) + Nicotinamide adenine dinucleotide phosphate in the cytosol. enoyl-[acyl-carrier-protein] reductase (NADPH) (n-C16:0) (EC 1.3.1.10), encoded by EcSMS35_1839.
- trans-Tetradec-2-enoyl-[acyl-carrier protein] + Nicotinamide adenine dinucleotide phosphate - reduced + H+ => Myristoyl-ACP (n-C14:0ACP) + Nicotinamide adenine dinucleotide phosphate in the cytosol. enoyl-[acyl-carrier-protein] reductase (NADPH) (n-C14:0) (EC 2.3.1.86), encoded by EcSMS35_1839.
- Nicotinamide adenine dinucleotide phosphate - reduced + trans-Dodec-2-enoyl-[acyl-carrier protein] + H+ => Dodecanoyl-ACP (n-C12:0ACP) + Nicotinamide adenine dinucleotide phosphate in the cytosol. enoyl-[acyl-carrier-protein] reductase (NADPH) (n-C12:0) (EC 2.3.1.86), encoded by EcSMS35_1839.
- trans-Dec-2-enoyl-[acyl-carrier protein] + Nicotinamide adenine dinucleotide phosphate - reduced + H+ => Decanoyl-ACP (n-C10:0ACP) + Nicotinamide adenine dinucleotide phosphate in the cytosol. enoyl-[acyl-carrier-protein] reductase (NADPH) (n-C10:0) (EC 2.3.1.86), encoded by EcSMS35_1839.
- trans-Dec-2-enoyl-[acyl-carrier protein] <=> cis-dec-3-enoyl-[acyl-carrier protein] (n-C10:1) in the cytosol. trans-2-decenoyl-ACP isomerase, encoded by EcSMS35_2166.
- cis-dec-3-enoyl-[acyl-carrier protein] (n-C10:1) + H+ + Malonyl-[acyl-carrier protein] => 3-oxo-cis-dodec-5-enoyl-[acyl-carrier protein] + CO2 + acyl carrier protein in the cytosol. 3-oxoacyl-[acyl-carrier-protein] synthase (n-C12:1) (EC 2.3.1.41), encoded by EcSMS35_2480.
- 3-oxo-cis-dodec-5-enoyl-[acyl-carrier protein] + Nicotinamide adenine dinucleotide phosphate - reduced + H+ => (R)-3-hydroxy-cis-dodec-5-enoyl-[acyl-carrier protein] + Nicotinamide adenine dinucleotide phosphate in the cytosol. 3-oxoacyl-[acyl-carrier-protein] reductase (n-C12:1) (EC 1.1.1.100), encoded by EcSMS35_2034.
- (R)-3-hydroxy-cis-dodec-5-enoyl-[acyl-carrier protein] => trans-3-cis-5-dodecenoyl-[acyl-carrier protein] + H2O in the cytosol. 3-hydroxyacyl-[acyl-carrier-protein] dehydratase (n-C12:1) (EC 4.2.1.61), encoded by EcSMS35_0191 or EcSMS35_2166.
- trans-3-cis-5-dodecenoyl-[acyl-carrier protein] + Nicotinamide adenine dinucleotide - reduced + H+ => cis-dodec-5-enoyl-[acyl-carrier protein] (n-C12:1) + Nicotinamide adenine dinucleotide in the cytosol. enoyl-[acyl-carrier-protein] reductase (NADH) (n-C12:1) (EC 1.3.1.9), encoded by EcSMS35_1839.
- cis-dodec-5-enoyl-[acyl-carrier protein] (n-C12:1) + H+ + Malonyl-[acyl-carrier protein] => 3-oxo-cis-myristol-7-eoyl-[acyl-carrier protein] + CO2 + acyl carrier protein in the cytosol. 3-oxoacyl-[acyl-carrier-protein] synthase (n-C14:1) (EC 2.3.1.41), encoded by EcSMS35_2480.
- 3-oxo-cis-myristol-7-eoyl-[acyl-carrier protein] + Nicotinamide adenine dinucleotide phosphate - reduced + H+ => Nicotinamide adenine dinucleotide phosphate + (R)-3-hydroxy-cis-myristol-7-eoyl-[acyl-carrier protein] in the cytosol. 3-oxoacyl-[acyl-carrier-protein] reductase (n-C14:1) (EC 1.1.1.100), encoded by EcSMS35_2034.
- (R)-3-hydroxy-cis-myristol-7-eoyl-[acyl-carrier protein] => trans-3-cis-7-myristoleoyl-[acyl-carrier protein] + H2O in the cytosol. 3-hydroxyacyl-[acyl-carrier-protein] dehydratase (n-C14:1) (EC 4.2.1.61), encoded by EcSMS35_2166 or EcSMS35_0191.
- trans-3-cis-7-myristoleoyl-[acyl-carrier protein] + Nicotinamide adenine dinucleotide - reduced + H+ => Nicotinamide adenine dinucleotide + cis-tetradec-7-enoyl-[acyl-carrier protein] (n-C14:1) in the cytosol. enoyl-[acyl-carrier-protein] reductase (NADH) (n-C14:1) (EC 1.3.1.9), encoded by EcSMS35_1839.
- trans-3-cis-7-myristoleoyl-[acyl-carrier protein] + Nicotinamide adenine dinucleotide phosphate - reduced + H+ => Nicotinamide adenine dinucleotide phosphate + cis-tetradec-7-enoyl-[acyl-carrier protein] (n-C14:1) in the cytosol. enoyl-[acyl-carrier-protein] reductase (NADPH) (n-C14:1) (EC 1.3.1.10), encoded by EcSMS35_1839.
- trans-3-cis-5-dodecenoyl-[acyl-carrier protein] + Nicotinamide adenine dinucleotide phosphate - reduced + H+ => cis-dodec-5-enoyl-[acyl-carrier protein] (n-C12:1) + Nicotinamide adenine dinucleotide phosphate in the cytosol. enoyl-[acyl-carrier-protein] reductase (NADPH) (n-C12:1) (EC 1.3.1.10), encoded by EcSMS35_1839.
- trans-Oct-2-enoyl-[acyl-carrier protein] + Nicotinamide adenine dinucleotide phosphate - reduced + H+ => Octanoyl-ACP (n-C8:0ACP) + Nicotinamide adenine dinucleotide phosphate in the cytosol. enoyl-[acyl-carrier-protein] reductase (NADPH) (n-C8:0) (EC 2.3.1.86), encoded by EcSMS35_1839.
- trans-Hex-2-enoyl-[acyl-carrier protein] + Nicotinamide adenine dinucleotide phosphate - reduced + H+ => Nicotinamide adenine dinucleotide phosphate + Hexanoyl-ACP (n-C6:0ACP) in the cytosol. enoyl-[acyl-carrier-protein] reductase (NADPH) (n-C6:0) (EC 2.3.1.86), encoded by EcSMS35_1839.
- But-2-enoyl-[acyl-carrier protein] + Nicotinamide adenine dinucleotide phosphate - reduced + H+ => Butyryl-ACP (n-C4:0ACP) + Nicotinamide adenine dinucleotide phosphate in the cytosol. enoyl-[acyl-carrier-protein] reductase (NADPH) (n-C4:0) (EC 2.3.1.86), encoded by EcSMS35_1839.
- 2 D-Alanine + ATP <=> ADP + Phosphate + D-Alanyl-D-alanine + H+ in the cytosol. D-alanine-D-alanine ligase (reversible) (EC 6.3.2.4), encoded by EcSMS35_0410 or EcSMS35_0097.
- D-Alanyl-D-alanine + ATP + UDP-N-acetylmuramoyl-L-alanyl-D-gamma-glutamyl-meso-2,6-diaminopimelate => ADP + UDP-N-acetylmuramoyl-L-alanyl-D-glutamyl-meso-2,6-diaminopimeloyl-D-alanyl-D-alanine + Phosphate + H+ in the cytosol. UDP-N-acetylmuramoyl-L-alanyl-D-glutamyl-meso-2,6-diaminopimeloyl-D-alanyl-D-alanine synthetase (EC 6.3.2.10), encoded by EcSMS35_0091.
- UDP-N-acetylmuramoyl-L-alanyl-D-glutamyl-meso-2,6-diaminopimeloyl-D-alanyl-D-alanine + Undecaprenyl phosphate => Undecaprenyl-diphospho-N-acetylmuramoyl-L-alanyl-D-glutamyl-meso-2,6-diaminopimeloyl-D-alanyl-D-alanine + UMP in the cytosol. phospho-N-acetylmuramoyl-pentapeptide-transferase (meso-2,6-diaminopimelate) (EC 2.7.8.13), encoded by EcSMS35_0092.
- Undecaprenyl-diphospho-N-acetylmuramoyl-L-alanyl-D-glutamyl-meso-2,6-diaminopimeloyl-D-alanyl-D-alanine + UDP-N-acetyl-D-glucosamine => Undecaprenyl-diphospho-N-acetylmuramoyl-(N-acetylglucosamine)-L-ala-D-glu-meso-2,6-diaminopimeloyl-D-ala-D-ala + UDP + H+ in the cytosol. UDP-N-acetylglucosamine-N-acetylmuramyl-(pentapeptide)pyrophosphoryl-undecaprenol N-acetylglucosamine transferase (EC 2.4.1.227), encoded by EcSMS35_0095.
- Ethanolamine => Acetaldehyde + Ammonium in the cytosol. Ethanolamine ammonia-lyase (EC 4.3.1.7), encoded by EcSMS35_2595 and EcSMS35_2596.
- ATP [cytosol] + Decanoate (n-C10:0) [periplasm] + H+ [periplasm] + Coenzyme A [cytosol] => Diphosphate [cytosol] + AMP [cytosol] + Decanoyl-CoA (n-C10:0CoA) [cytosol] + H+ [cytosol]. fatty-acid-CoA ligase (decanoate transport via vectoral Co-A coupling), encoded by EcSMS35_1383 or EcSMS35_1494.
- Decanoyl-CoA (n-C10:0CoA) + H2O => Decanoate (n-C10:0) + Coenzyme A + H+ in the cytosol. fatty-acid-CoA thioesterase (decanoate) (EC 3.1.2.2), encoded by EcSMS35_0496.
- Dodecanoate (n-C12:0) [periplasm] + ATP [cytosol] + H+ [periplasm] + Coenzyme A [cytosol] => Diphosphate [cytosol] + AMP [cytosol] + Dodecanoyl-CoA (n-C12:0CoA) [cytosol] + H+ [cytosol]. fatty-acid-CoA ligase (dodecanoate transport via vectoral Co-A coupling), encoded by EcSMS35_1494 or EcSMS35_1383.
- H2O + Dodecanoyl-CoA (n-C12:0CoA) => Coenzyme A + Dodecanoate (n-C12:0) + H+ in the cytosol. fatty-acid-CoA thioesterase (dodecanoate) (EC 3.1.2.2), encoded by EcSMS35_0496.
- ATP [cytosol] + tetradecanoate (n-C14:0) [periplasm] + Coenzyme A [cytosol] + H+ [periplasm] => Diphosphate [cytosol] + AMP [cytosol] + Tetradecanoyl-CoA (n-C14:0CoA) [cytosol] + H+ [cytosol]. fatty-acid-CoA ligase (tetradecanoate transport via vectoral Co-A coupling), encoded by EcSMS35_1494 or EcSMS35_1383.
- Tetradecanoyl-CoA (n-C14:0CoA) + H2O => Coenzyme A + tetradecanoate (n-C14:0) + H+ in the cytosol. fatty-acid-CoA thioesterase (tetradecanoate) (EC 3.1.2.2), encoded by EcSMS35_0496.
- ATP [cytosol] + Coenzyme A [cytosol] + tetradecenoate (n-C14:1) [periplasm] + H+ [periplasm] => Diphosphate [cytosol] + AMP [cytosol] + Tetradecenoyl-CoA (n-C14:1CoA) [cytosol] + H+ [cytosol]. fatty-acid-CoA ligase (tetradecenoate transport via vectoral Co-A coupling), encoded by EcSMS35_1494 or EcSMS35_1383.
- Tetradecenoyl-CoA (n-C14:1CoA) + H2O => tetradecenoate (n-C14:1) + Coenzyme A + H+ in the cytosol. fatty-acid-CoA thioesterase (tetradecenoate), encoded by EcSMS35_0496.
- Hexadecanoate (n-C16:0) [periplasm] + ATP [cytosol] + H+ [periplasm] + Coenzyme A [cytosol] => Diphosphate [cytosol] + Palmitoyl-CoA (n-C16:0CoA) [cytosol] + AMP [cytosol] + H+ [cytosol]. fatty-acid-CoA ligase (hexadecanoate transport via vectoral Co-A coupling), encoded by EcSMS35_1494 or EcSMS35_1383.
- Palmitoyl-CoA (n-C16:0CoA) + H2O => Hexadecanoate (n-C16:0) + Coenzyme A + H+ in the cytosol. fatty-acid-CoA thioesterase (hexadecanoate) (EC 3.1.2.2, 3.1.2.22), encoded by EcSMS35_0496.
- Hexadecenoate (n-C16:1) [periplasm] + ATP [cytosol] + Coenzyme A [cytosol] + H+ [periplasm] => Diphosphate [cytosol] + Hexadecenoyl-CoA (n-C16:1CoA) [cytosol] + AMP [cytosol] + H+ [cytosol]. fatty-acid-CoA ligase (hexadecenoate transport via vectoral Co-A coupling), encoded by EcSMS35_1383 or EcSMS35_1494.
- Hexadecenoyl-CoA (n-C16:1CoA) + H2O => Coenzyme A + Hexadecenoate (n-C16:1) + H+ in the cytosol. fatty-acid-CoA thioesterase (hexadecenoate), encoded by EcSMS35_0496.
- ATP [cytosol] + octadecanoate (n-C18:0) [periplasm] + Coenzyme A [cytosol] + H+ [periplasm] => Diphosphate [cytosol] + AMP [cytosol] + Stearoyl-CoA (n-C18:0CoA) [cytosol] + H+ [cytosol]. fatty-acid-CoA ligase (octadecanoate transport via vectoral Co-A coupling), encoded by EcSMS35_1494 or EcSMS35_1383.
- Stearoyl-CoA (n-C18:0CoA) + H2O => octadecanoate (n-C18:0) + Coenzyme A + H+ in the cytosol. fatty-acid-CoA thioesterase (octadecanoate) (EC 3.1.2.2), encoded by EcSMS35_0496.
- ATP [cytosol] + Coenzyme A [cytosol] + octadecenoate (n-C18:1) [periplasm] + H+ [periplasm] => Diphosphate [cytosol] + AMP [cytosol] + H+ [cytosol] + Octadecenoyl-CoA (n-C18:1CoA) [cytosol]. fatty-acid-CoA ligase (octadecenoate transport via vectoral Co-A coupling), encoded by EcSMS35_1383 or EcSMS35_1494.
- H2O + Octadecenoyl-CoA (n-C18:1CoA) => Coenzyme A + H+ + octadecenoate (n-C18:1) in the cytosol. fatty-acid-CoA thioesterase (octadecenoate), encoded by EcSMS35_0496.
- Hexanoate (n-C6:0) [periplasm] + ATP [cytosol] + Coenzyme A [cytosol] + H+ [periplasm] => Diphosphate [cytosol] + AMP [cytosol] + H+ [cytosol] + Hexanoyl-CoA (n-C6:0CoA) [cytosol]. fatty-acid-CoA ligase (hexanoate transport via vectoral Co-A coupling), encoded by EcSMS35_1383 or EcSMS35_1494.
- Hexanoyl-CoA (n-C6:0CoA) + H2O => Hexanoate (n-C6:0) + Coenzyme A + H+ in the cytosol. fatty-acid-CoA thioesterase (hexanoate), encoded by EcSMS35_0496.
- ATP [cytosol] + octanoate (n-C8:0) [periplasm] + Coenzyme A [cytosol] + H+ [periplasm] => Diphosphate [cytosol] + Octanoyl-CoA (n-C8:0CoA) [cytosol] + AMP [cytosol] + H+ [cytosol]. fatty-acid-CoA ligase (octanoate transport via vectoral Co-A coupling), encoded by EcSMS35_1383 or EcSMS35_1494.
- Octanoyl-CoA (n-C8:0CoA) + H2O => octanoate (n-C8:0) + Coenzyme A + H+ in the cytosol. fatty-acid-CoA thioesterase (octanoate), encoded by EcSMS35_0496.
- D-Glucosamine 1-phosphate + Acetyl-CoA => N-Acetyl-D-glucosamine 1-phosphate + Coenzyme A + H+ in the cytosol. glucosamine-1-phosphate N-acetyltransferase (EC 2.3.1.157, 2.3.1.4), encoded by EcSMS35_4098.
- UTP + N-Acetyl-D-glucosamine 1-phosphate + H+ => Diphosphate + UDP-N-acetyl-D-glucosamine in the cytosol. UDP-N-acetylglucosamine diphosphorylase (EC 2.7.7.23), encoded by EcSMS35_4098.
- Undecaprenyl phosphate + UDP-N-acetyl-D-glucosamine => Undecaprenyl diphospho N-acetyl-glucosamine + UMP in the cytosol. UDP-N-acetylglucosamine:undecaprenylphosphate N-acetylglucosamine -1-phosphate transferase, encoded by EcSMS35_4148.
- Undecaprenyl diphospho N-acetyl-glucosamine + UDP-N-acetyl-D-mannosaminouronate => Undecaprenyl-diphospho-N-acetylglucosamine-N-acetylmannosaminuronate + UDP + H+ in the cytosol. UDP-N-acetyl-D-mannosaminuronic acid transferase (EC 2.4.1.180), encoded by EcSMS35_4159.
- Undecaprenyl-diphospho-N-acetylglucosamine-N-acetylmannosaminuronate + dTDP-4-acetamido-4,6-dideoxy-D-galactose => Undecaprenyl-diphospho N-acetylglucosamine-N-acetylmannosaminuronate-N-acetamido-4,6-dideoxy-D-galactose + dTDP + H+ in the cytosol. dTDP-N-4-acetamido-4,6-dideoxy-D-galactose transferase (EC 2.4.1.325), encoded by EcSMS35_4157.
- UDP-N-acetyl-D-glucosamine <=> UDP-N-acetyl-D-mannosamine in the cytosol. UDP-N-acetylglucosamine 2-epimerase (EC 5.1.3.14), encoded by EcSMS35_4150.
- 2 Nicotinamide adenine dinucleotide + UDP-N-acetyl-D-mannosamine + H2O => 2 Nicotinamide adenine dinucleotide - reduced + UDP-N-acetyl-D-mannosaminouronate + 3 H+ in the cytosol. UDP-N-acetyl-D-mannosamine oxidoreductase (EC 1.1.1.336), encoded by EcSMS35_4151.
- Phosphoenolpyruvate + UDP-N-acetyl-D-glucosamine => Phosphate + UDP-N-acetyl-3-O-(1-carboxyvinyl)-D-glucosamine in the cytosol. UDP-N-acetylglucosamine 1-carboxyvinyltransferase (EC 2.5.1.7), encoded by EcSMS35_3485.
- H+ + Nicotinamide adenine dinucleotide phosphate - reduced + UDP-N-acetyl-3-O-(1-carboxyvinyl)-D-glucosamine => UDP-N-acetylmuramate + Nicotinamide adenine dinucleotide phosphate in the cytosol. UDP-N-acetylenolpyruvoylglucosamine reductase (EC 1.3.1.98), encoded by EcSMS35_4420.
- UDP-N-acetylmuramate + ATP + L-Alanine => ADP + Phosphate + UDP-N-acetylmuramoyl-L-alanine + H+ in the cytosol. UDP-N-acetylmuramoyl-L-alanine synthetase (EC 6.3.2.8), encoded by EcSMS35_0096.
- UDP-N-acetylmuramoyl-L-alanine + ATP + D-Glutamate => ADP + Phosphate + UDP-N-acetylmuramoyl-L-alanyl-D-glutamate + H+ in the cytosol. UDP-N-acetylmuramoyl-L-alanyl-D-glutamate synthetase (EC 6.3.2.9), encoded by EcSMS35_0093.
- ATP + UDP-N-acetylmuramoyl-L-alanyl-D-glutamate + meso-2,6-Diaminoheptanedioate => ADP + Phosphate + UDP-N-acetylmuramoyl-L-alanyl-D-gamma-glutamyl-meso-2,6-diaminopimelate + H+ in the cytosol. UDP-N-acetylmuramoyl-L-alanyl-D-glutamyl-meso-2,6-diaminopimelate synthetase (EC 6.3.2.13), encoded by EcSMS35_0090.
- dTTP + D-Glucose 1-phosphate + H+ => dTDPglucose + Diphosphate in the cytosol. glucose-1-phosphate thymidylyltransferase (EC 2.7.7.24), encoded by EcSMS35_4153.
- dTDPglucose => dTDP-4-dehydro-6-deoxy-D-glucose + H2O in the cytosol. dTDPglucose 4,6-dehydratase (EC 4.2.1.46), encoded by EcSMS35_4152.
- dTDP-4-dehydro-6-deoxy-D-glucose + L-Glutamate => 2-Oxoglutarate + dTDP-4-amino-4,6-dideoxy-D-galactose in the cytosol. dTDP-4-amino-4,6-dideoxy-D-glucose transaminase (EC 2.6.1.59), encoded by EcSMS35_4155.
- dTDP-4-amino-4,6-dideoxy-D-galactose + Acetyl-CoA => Coenzyme A + H+ + dTDP-4-acetamido-4,6-dideoxy-D-galactose in the cytosol. dTDP-4-amino-4,6-dideoxy-D-glucose acetyltransferase (EC 2.3.1.210), encoded by EcSMS35_4154.
- UTP + D-Glucose 1-phosphate + H+ => Diphosphate + UDPglucose in the cytosol. UTP-glucose-1-phosphate uridylyltransferase (irreversible) (EC 2.7.7.64, 2.7.7.9), encoded by EcSMS35_1905.
- 2 Nicotinamide adenine dinucleotide + UDPglucose + H2O => 3 H+ + UDP-D-glucuronate + 2 Nicotinamide adenine dinucleotide - reduced in the cytosol. UDPglucose 6-dehydrogenase (EC 1.1.1.22), encoded by EcSMS35_1032.
- L-Glutamine + D-Fructose 6-phosphate => L-Glutamate + D-Glucosamine 6-phosphate in the cytosol. glutamine-fructose-6-phosphate transaminase (EC 2.6.1.16), encoded by EcSMS35_4097.
- D-Glucosamine 1-phosphate <=> D-Glucosamine 6-phosphate in the cytosol. phosphoglucosamine mutase (EC 5.4.2.10), encoded by EcSMS35_3472.
- D-Glutamate <=> L-Glutamate in the cytosol. glutamate racemase (EC 5.1.1.3), encoded by EcSMS35_4414.
- 1D-myo-Inositol 1-phosphate + H2O => myo-Inositol + Phosphate in the cytosol. myo-inositol 1-phosphatase (EC 3.1.3.25), encoded by EcSMS35_2686.
- H2O + Undecaprenyl diphosphate => Undecaprenyl phosphate + Phosphate + H+ in the cytosol. undecaprenyl-diphosphatase, encoded by EcSMS35_0868 or EcSMS35_1851 or EcSMS35_3350.
- Undecaprenyl phosphate + uridine 5''-diphospho-{beta}-4-deoxy-4-amino-L-arabinose => UDP + undecaprenyl phosphate-4-amino-4-deoxy-L-arabinose in the cytosol. Undecaprenyl phosphate 4-amino-4-deoxy L-arabinose synthase, encoded by EcSMS35_2408.
- H2O + Undecaprenyl diphosphate => Undecaprenyl phosphate + Phosphate + H+ in the periplasm. undecaprenyl-diphosphatase (periplasm), encoded by EcSMS35_1851 or EcSMS35_3350 or EcSMS35_0868.
- UDPgalactose => UDP-D-galacto-1,4-furanose in the cytosol. UDPgalactopyranose mutase (EC 5.4.99.9), encoded by EcSMS35_2265.
- GDP-4-dehydro-6-deoxy-D-mannose => GDP-4-oxo-L-fucose in the cytosol. GDP-4-dehydro-6-deoxy-D-mannose epimerase (EC 5), encoded by EcSMS35_1010.
- GDP-4-oxo-L-fucose + Nicotinamide adenine dinucleotide phosphate - reduced + H+ => Nicotinamide adenine dinucleotide phosphate + GDP-L-fucose in the cytosol. GDP-4-oxo-L-fucose reductase (EC 1.1.1.271), encoded by EcSMS35_1010.
- GDP-D-mannose + H2O => GDP + D-Mannose + H+ in the cytosol. GDP-mannose mannosyl hydrolase, encoded by EcSMS35_1011.
- H2O + GDP-D-mannose => D-Mannose 1-phosphate + 2 H+ + GMP in the cytosol. GDP-mannose phyrophosphatase (EC 3.6.1.-, 3.6.1.21), encoded by EcSMS35_2613.
- D-Mannose 1-phosphate + GDP + H+ => Phosphate + GDP-D-mannose in the cytosol. mannose-1-phosphate guanylyltransferase (GDP) (EC 2.7.7.22), encoded by EcSMS35_1013.
- GDP-D-mannose => H2O + GDP-4-dehydro-6-deoxy-D-mannose in the cytosol. GDP-D-mannose dehydratase (EC 4.2.1.47), encoded by EcSMS35_1009.

Genes: EcSMS35_2166, EcSMS35_0191, EcSMS35_2034, EcSMS35_2480, EcSMS35_2032, EcSMS35_2984, EcSMS35_2033, EcSMS35_4157, EcSMS35_4148, EcSMS35_4159, EcSMS35_0410, EcSMS35_0097, EcSMS35_1839, EcSMS35_2595, EcSMS35_2596, EcSMS35_0436, EcSMS35_0496, EcSMS35_1383, EcSMS35_1494, EcSMS35_4098, EcSMS35_4153, EcSMS35_1905, EcSMS35_1010, EcSMS35_1011, EcSMS35_2613, EcSMS35_4097, EcSMS35_4414, EcSMS35_1009, EcSMS35_1013, EcSMS35_2686, EcSMS35_0092, EcSMS35_3472, EcSMS35_4154, EcSMS35_4155, EcSMS35_4152, EcSMS35_0090, EcSMS35_4151, EcSMS35_4150, EcSMS35_3485, EcSMS35_0095, EcSMS35_0093, EcSMS35_0096, EcSMS35_4420, EcSMS35_0868, EcSMS35_1851, EcSMS35_3350, EcSMS35_1032, EcSMS35_0091, EcSMS35_2265, EcSMS35_2408